yHMPu5000034710_Kluyveromyces_dobzhanskii (Yeast-Species-GEMs, models): One carbon pool by folate
Organism: The Consensus Genome-Scale Metabolic Model of Yeast
26 reactions and 20 genes.

reaction | equation | compartment | EC | gene rule | PMID
5-formethyltetrahydrofolate cyclo-ligase | 5-formyltetrahydrofolic acid + ATP → 5,10-methenyl-THF + ADP + phosphate | cytoplasm | 6.3.3.2 | FAU1 [A0A0A8KZ22_9SACH] | -
methenyltetrahydrofolate cyclohydrolase | 5,10-methenyl-THF + H2O ⇌ 10-formyl-THF + H+ | cytoplasm | 1.5.1.5, 3.5.4.9, 6.3.4.3 | ADE3 [YGR204W] | -
formate-tetrahydrofolate ligase | ATP + formate + THF ⇌ 10-formyl-THF + ADP + phosphate | cytoplasm | 1.5.1.5, 3.5.4.9, 6.3.4.3 | ADE3 [YGR204W] | -
glycinamide ribotide transformylase | 10-formyl-THF + 5-phospho-ribosyl-glycineamide → 5'-phosphoribosyl-N-formylglycineamide + H+ + THF | cytoplasm | 2.1.2.2 | ADE8 [A0A0A8L6E9_9SACH] | -
glycine hydroxymethyltransferase | L-serine + THF ⇌ 5,10-methylenetetrahydrofolate + H2O + L-glycine | cytoplasm | 2.1.2.1 | SHM2 [YLR058C] | -
5,10-methylenetetrahydrofolate reductase (NADPH) | 5,10-methylenetetrahydrofolate + 2 H+ + NADPH → 5-methyltetrahydrofolate + NADP(+) | cytoplasm | 1.5.1.20 | MET13 [A0A0A8L9P6_9SACH] or MET12 [A0A0A8L6K2_9SACH] | -
methylenetetrahydrofolate dehydrogenase (NADP) | 5,10-methylenetetrahydrofolate + NADP(+) ⇌ 5,10-methenyl-THF + NADPH | cytoplasm | 1.5.1.5, 3.5.4.9, 6.3.4.3 | ADE3 [YGR204W] | -
methylenetetrahydrofolate dehydrogenase (NAD) | 5,10-methylenetetrahydrofolate + NAD → 5,10-methenyl-THF + NADH | cytoplasm | 1.5.1.15 | MTD1 [A0A0A8KZ75_9SACH] | -
thymidylate synthase | 5,10-methylenetetrahydrofolate + dUMP → dihydrofolic acid + dTMP | cytoplasm | 2.1.1.45 | CDC21 [A0A0A8KZ72_9SACH] | -
dihydrofolate reductase | dihydrofolic acid + H+ + NADPH → NADP(+) + THF | cytoplasm | 1.5.1.3 | DFR1 [A0A0A8L3Z8_9SACH] | -
phosphoribosylaminoimidazolecarboxamide formyltransferase | 10-formyl-THF + AICAR ⇌ phosphoribosyl-formamido-carboxamide + THF | cytoplasm | 2.1.2.3, 3.5.4.10 | ADE16 [YLR028C] or ADE17 [A0A0A8LD31_9SACH] | -
inosine monophosphate cyclohydrolase | phosphoribosyl-formamido-carboxamide ⇌ H2O + IMP | cytoplasm | 2.1.2.3, 3.5.4.10 | ADE16 [YLR028C] or ADE17 [A0A0A8LD31_9SACH] | -
dihydrofolate reductase | dihydrofolic acid + H+ + NADPH → NADP(+) + THF | mitochondrion | 1.5.1.3 | DFR1 [A0A0A8L3Z8_9SACH] | -
methylenetetrahydrofolate dehydrogenase (NADP) | 5,10-methylenetetrahydrofolate + NADP(+) ⇌ 5,10-methenyl-THF + NADPH | mitochondrion | 1.5.1.5, 3.5.4.9, 6.3.4.3 | MIS1 [A0A0A8L708_9SACH] | -
methenyltetrahydrifikate cyclohydrolase | 5,10-methenyl-THF + H2O ⇌ 10-formyl-THF + H+ | mitochondrion | 1.5.1.5, 3.5.4.9, 6.3.4.3 | MIS1 [A0A0A8L708_9SACH] | -
formate-tetrahydrofolate ligase | ATP + formate + THF ⇌ 10-formyl-THF + ADP + phosphate | mitochondrion | 1.5.1.5, 3.5.4.9, 6.3.4.3 | MIS1 [A0A0A8L708_9SACH] | -
methionyl-tRNA formyltransferase | 10-formyl-THF + Met-tRNA(Met) → fMet-tRNA(fMet) + H+ + THF | mitochondrion | 2.1.2.9 | FMT1 [A0A0A8L969_9SACH] | -
glycine cleavage system | L-glycine + NAD + THF → 5,10-methylenetetrahydrofolate + ammonium + CO2 + NADH | mitochondrion | 1.4.4.2, 1.8.1.4, 2.1.2.10 | GCV3 [A0A0A8L8C1_9SACH] and GCV1 [A0A0A8L2H2_9SACH] and LPD1 [A0A0A8L4J6_9SACH] and GCV2 [A0A0A8L6L8_9SACH] | -
glycine hydroxymethyltransferase | L-serine + THF ⇌ 5,10-methylenetetrahydrofolate + H2O + L-glycine | mitochondrion | 2.1.2.1 | SHM1 [A0A0A8LAT4_9SACH] | -
glycine-cleavage complex (lipoamide) | H+ + L-glycine + lipoamide → CO2 + S(8)-aminomethyldihydrolipoamide | mitochondrion | 1.4.4.2, 1.8.1.4, 2.1.2.10 | GCV3 [A0A0A8L8C1_9SACH] and GCV1 [A0A0A8L2H2_9SACH] and LPD1 [A0A0A8L4J6_9SACH] and GCV2 [A0A0A8L6L8_9SACH] | -
glycine-cleavage system (lipoamide) | S(8)-aminomethyldihydrolipoamide + THF → 5,10-methylenetetrahydrofolate + ammonium + dihydrolipoamide | mitochondrion | 1.4.4.2, 1.8.1.4, 2.1.2.10 | GCV3 [A0A0A8L8C1_9SACH] and GCV1 [A0A0A8L2H2_9SACH] and LPD1 [A0A0A8L4J6_9SACH] and GCV2 [A0A0A8L6L8_9SACH] | -
glycine-cleavage complex (lipoamide) | dihydrolipoamide + NAD → H+ + lipoamide + NADH | mitochondrion | 1.2.4.2, 1.4.4.2, 1.8.1.4, 2.1.2.10, 2.3.1.61 | (GCV3 [A0A0A8L8C1_9SACH] and GCV1 [A0A0A8L2H2_9SACH] and LPD1 [A0A0A8L4J6_9SACH] and GCV2 [A0A0A8L6L8_9SACH]) or (KGD2 [A0A0A8L705_9SACH] and LPD1 [A0A0A8L4J6_9SACH] and KGD1 [A0A0A8LBC2_9SACH]) | -
glycine-cleavage complex (lipoylprotein) | H+ + L-glycine + lipoylprotein → CO2 + S(8)-aminomethyldihydrolipoylprotein | mitochondrion | 1.4.4.2, 1.8.1.4, 2.1.2.10 | GCV3 [A0A0A8L8C1_9SACH] and GCV1 [A0A0A8L2H2_9SACH] and LPD1 [A0A0A8L4J6_9SACH] and GCV2 [A0A0A8L6L8_9SACH] | -
glycine-cleavage complex (lipoylprotein) | S(8)-aminomethyldihydrolipoylprotein + THF → 5,10-methylenetetrahydrofolate + ammonium + dihydrolipoylprotein | mitochondrion | 1.4.4.2, 1.8.1.4, 2.1.2.10 | GCV3 [A0A0A8L8C1_9SACH] and GCV1 [A0A0A8L2H2_9SACH] and LPD1 [A0A0A8L4J6_9SACH] and GCV2 [A0A0A8L6L8_9SACH] | -
glycine-cleavage complex (lipoylprotein) | dihydrolipoylprotein + NAD → H+ + lipoylprotein + NADH | mitochondrion | 1.4.4.2, 1.8.1.4, 2.1.2.10 | GCV3 [A0A0A8L8C1_9SACH] and GCV1 [A0A0A8L2H2_9SACH] and LPD1 [A0A0A8L4J6_9SACH] and GCV2 [A0A0A8L6L8_9SACH] | -
tetrahydrofolate aminomethyltransferase | 5,10-methenyl-THF + H2O → 5-formyltetrahydrofolic acid + H+ | mitochondrion | 1.4.4.2, 1.8.1.4, 2.1.2.10 | GCV3 [A0A0A8L8C1_9SACH] and GCV1 [A0A0A8L2H2_9SACH] and LPD1 [A0A0A8L4J6_9SACH] and GCV2 [A0A0A8L6L8_9SACH] | -